One subsystem of SR_RA (itsamit/BovineGut), a genome-scale metabolic model of an organism or community that the file does not name: 37 reactions and 37 genes.
The model file names no subsystems; reactions are grouped by the subsystem or pathway that their identifiers have in BiGG, VMH, KEGG or MetaCyc, so a group may be only a fragment of its pathway.

1. ATP:shikimate 3-phosphotransferase, EC 2.7.1.71
   Shikimate + ATP <-> 3-phosphoshikimate + ADP + H+  (c0sr)
   Genes: fig|6666666.1104745.peg.725

2. Phosphoenolpyruvate:3-phosphoshikimate 5-O-(1-carboxyvinyl)-transferase, EC 2.5.1.19
   Phosphoenolpyruvate + 3-phosphoshikimate <-> Phosphate + 5-O--1-Carboxyvinyl-3-phosphoshikimate  (c0sr)

3. 5 O 1 Carboxyvinyl 3 phosphoshikimate phosphate lyase chorismate forming, EC 4.2.3.5
   5-O--1-Carboxyvinyl-3-phosphoshikimate -> Phosphate + Chorismate  (c0sr)
   Genes: fig|6666666.1104745.peg.726

4. Chorismate pyruvate-lyase (amino-accepting), EC 4.1.3.27
   L-Glutamine + Chorismate -> Anthranilate + Pyruvate + L-Glutamate + H+  (c0sr)
   Genes: (fig|6666666.1104745.peg.2462) and (fig|6666666.1104745.peg.2463)

5. N 5 Phospho D ribosylanthranilate pyrophosphate phosphoribosyl transferase, EC 2.4.2.18
   Anthranilate + PRPP -> PPi + H+ + N-5-phosphoribosyl-anthranilate  (c0sr)
   Genes: fig|6666666.1104745.peg.1242

6. N-(5-Phospho-beta-D-ribosyl)anthranilate ketol-isomerase, EC 5.3.1.24
   N-5-phosphoribosyl-anthranilate <-> 1-(2-carboxyphenylamino)-1-deoxyribulose 5-phosphate  (c0sr)
   Genes: fig|6666666.1104745.peg.2341 or fig|6666666.1104745.peg.810 or fig|6666666.1104745.peg.2558 or fig|6666666.1104745.peg.1904

7. 1 2 Carboxyphenylamino 1 deoxy D ribulose 5 phosphate carboxy lyasecyclizing, EC 4.1.1.48
   H+ + 1-(2-carboxyphenylamino)-1-deoxyribulose 5-phosphate -> H2O + CO2 + Indoleglycerol phosphate  (c0sr)
   Genes: fig|6666666.1104745.peg.1243

8. 1S 2R 1 C indol 3 ylglycerol 3 phosphate D glyceraldehyde 3 phosphate lyase, EC 4.1.2.8, 4.2.1.20
   Indoleglycerol phosphate <-> Glyceraldehyde3-phosphate + indol  (c0sr)
   Genes: ((fig|6666666.1104745.peg.1245) and (fig|6666666.1104745.peg.1244)) or fig|6666666.1104745.peg.1464

9. L serine hydro lyase adding indole L tryptophan forming, EC 4.2.1.122, 4.2.1.20
   L-Serine + indol -> L-Tryptophan + H2O  (c0sr)
   Genes: ((fig|6666666.1104745.peg.1244) and (fig|6666666.1104745.peg.1245)) or fig|6666666.1104745.peg.1464

10. chorismate pyruvate lyase amino accepting anthranilate forming, EC 4.1.3.27
   NH3 + Chorismate -> H2O + Pyruvate + H+ + Anthranilate  (c0sr)
   Genes: (fig|6666666.1104745.peg.2463) and (fig|6666666.1104745.peg.2462)

11. Chorismate pyruvatemutase, EC 5.4.99.5
   Chorismate -> Prephenate  (c0sr)

12. Prephenate:NAD+ oxidoreductase(decarboxylating), EC 1.3.1.12
   Prephenate + NAD -> p-hydroxyphenylpyruvate + NADH + CO2  (c0sr)
   Genes: fig|6666666.1104745.peg.986

13. Prephenate:NADP+ oxidoreductase(decarboxylating), EC 1.3.1.13
   NADP + Prephenate -> NADPH + CO2 + p-hydroxyphenylpyruvate  (c0sr)
   Genes: fig|6666666.1104745.peg.986

14. prephenate hydro lyase decarboxylating phenylpyruvate forming, EC 4.2.1.51, 4.2.1.91
   H+ + Prephenate -> Phenylpyruvate + H2O + CO2  (c0sr)
   Genes: fig|6666666.1104745.peg.2483 or fig|6666666.1104745.peg.97

15. L arogenate 2 oxoglutarate aminotransferase, EC 2.6.1.57, 2.6.1.78
   Pretyrosine + Oxaloacetate <-> L-Aspartate + Prephenate  (c0sr)
   Genes: fig|6666666.1104745.peg.2901 or fig|6666666.1104745.peg.2553

16. Shikimate NADP plus 3 oxidoreductase, EC 1.1.1.25, 1.1.1.282
   NADP + Shikimate <-> 3-Dehydroshikimate + NADPH + H+  (c0sr)
   Genes: fig|6666666.1104745.peg.1014

17. L arogenate hydro lyase decarboxylating L phenylalanine forming, EC 4.2.1.51, 4.2.1.91
   H+ + Pretyrosine -> H2O + CO2 + L-Phenylalanine  (c0sr)
   Genes: fig|6666666.1104745.peg.2483

18. Phosphoenolpyruvate D erythrose 4 phosphate C 1 carboxyvinyltransferase phosphate hydrolysing 2 carboxy 2 oxoethyl forming, EC 2.5.1.54, 4.1.2.15
   H2O + Phosphoenolpyruvate + D-Erythrose4-phosphate -> Phosphate + DAHP  (c0sr)
   Genes: unknown gene and (fig|6666666.1104745.peg.96 or fig|6666666.1104745.peg.987) and unknown gene

19. 2 Dehydro 3 deoxy D arabino heptonate 7 phosphate phosphate lyase cyclyzing, EC 4.2.3.4
   DAHP -> 5-Dehydroquinate + Phosphate  (c0sr)
   Genes: fig|6666666.1104745.peg.724

20. 3-Dehydroquinate hydro-lyase, EC 4.2.1.10
   5-Dehydroquinate -> H2O + 3-Dehydroshikimate  (c0sr)
   Genes: fig|6666666.1104745.peg.2865

21. L arogenate NADP plus oxidoreductase, EC 1.3.1.78, 1.3.1.79
   Pretyrosine + NADP -> L-Tyrosine + NADPH + CO2  (c0ra)
   Genes: fig|6666666.1104744.peg.1283

22. ATP:shikimate 3-phosphotransferase, EC 2.7.1.71
   Shikimate + ATP <-> 3-phosphoshikimate + ADP + H+  (c0ra)
   Genes: fig|6666666.1104744.peg.152

23. Shikimate NADP plus 3 oxidoreductase, EC 1.1.1.25, 1.1.1.282
   NADP + Shikimate <-> 3-Dehydroshikimate + NADPH + H+  (c0ra)
   Genes: fig|6666666.1104744.peg.21

24. prephenate hydro lyase decarboxylating phenylpyruvate forming, EC 4.2.1.51, 4.2.1.91
   Prephenate + H+ -> Phenylpyruvate + H2O + CO2  (c0ra)
   Genes: fig|6666666.1104744.peg.3205

25. 5 O 1 Carboxyvinyl 3 phosphoshikimate phosphate lyase chorismate forming, EC 4.2.3.5
   5-O--1-Carboxyvinyl-3-phosphoshikimate -> Phosphate + Chorismate  (c0ra)
   Genes: fig|6666666.1104744.peg.411

26. Chorismate pyruvate-lyase (amino-accepting), EC 4.1.3.27
   Chorismate + L-Glutamine -> Anthranilate + Pyruvate + L-Glutamate + H+  (c0ra)
   Genes: (fig|6666666.1104744.peg.1867) and unknown gene

27. N 5 Phospho D ribosylanthranilate pyrophosphate phosphoribosyl transferase, EC 2.4.2.18
   Anthranilate + PRPP -> PPi + H+ + N-5-phosphoribosyl-anthranilate  (c0ra)
   Genes: fig|6666666.1104744.peg.1866

28. N-(5-Phospho-beta-D-ribosyl)anthranilate ketol-isomerase, EC 5.3.1.24
   N-5-phosphoribosyl-anthranilate <-> 1-(2-carboxyphenylamino)-1-deoxyribulose 5-phosphate  (c0ra)
   Genes: fig|6666666.1104744.peg.2019

29. 1 2 Carboxyphenylamino 1 deoxy D ribulose 5 phosphate carboxy lyasecyclizing, EC 4.1.1.48
   H+ + 1-(2-carboxyphenylamino)-1-deoxyribulose 5-phosphate -> H2O + CO2 + Indoleglycerol phosphate  (c0ra)
   Genes: fig|6666666.1104744.peg.1865

30. 1S 2R 1 C indol 3 ylglycerol 3 phosphate D glyceraldehyde 3 phosphate lyase, EC 4.1.2.8, 4.2.1.20
   Indoleglycerol phosphate <-> Glyceraldehyde3-phosphate + indol  (c0ra)
   Genes: (fig|6666666.1104744.peg.1863) and (fig|6666666.1104744.peg.1862)

31. L serine hydro lyase adding indole L tryptophan forming, EC 4.2.1.122, 4.2.1.20
   L-Serine + indol -> L-Tryptophan + H2O  (c0ra)
   Genes: (fig|6666666.1104744.peg.1862) and (fig|6666666.1104744.peg.1863)

32. chorismate pyruvate lyase amino accepting anthranilate forming, EC 4.1.3.27
   NH3 + Chorismate -> H2O + Pyruvate + H+ + Anthranilate  (c0ra)
   Genes: unknown gene and (fig|6666666.1104744.peg.1867)

33. Phosphoenolpyruvate D erythrose 4 phosphate C 1 carboxyvinyltransferase phosphate hydrolysing 2 carboxy 2 oxoethyl forming, EC 2.5.1.54, 4.1.2.15
   H2O + Phosphoenolpyruvate + D-Erythrose4-phosphate -> Phosphate + DAHP  (c0ra)
   Genes: unknown gene and (fig|6666666.1104744.peg.253) and unknown gene

34. 2 Dehydro 3 deoxy D arabino heptonate 7 phosphate phosphate lyase cyclyzing, EC 4.2.3.4
   DAHP -> 5-Dehydroquinate + Phosphate  (c0ra)
   Genes: fig|6666666.1104744.peg.404

35. 3-Dehydroquinate hydro-lyase, EC 4.2.1.10
   5-Dehydroquinate -> H2O + 3-Dehydroshikimate  (c0ra)
   Genes: fig|6666666.1104744.peg.471

36. L-arogenate:NAD+ oxidoreductase, EC 1.3.1.43, 1.3.1.79
   NAD + Pretyrosine -> NADH + CO2 + L-Tyrosine  (c0ra)
   Genes: fig|6666666.1104744.peg.1283

37. Prephenate:NAD+ oxidoreductase(decarboxylating), EC 1.3.1.12
   NAD + Prephenate -> NADH + CO2 + p-hydroxyphenylpyruvate  (c0ra)

Subsystem: Phenylalanine, tyrosine and tryptophan biosynthesis